Slophii42_110 (maureencarey/paradigm): Transport
Organism: an organism or community that the file does not name
106 reactions and 20 genes.
The model file names no subsystems; reactions are grouped by the subsystem or pathway that their identifiers have in BiGG, VMH, KEGG or MetaCyc, so a group may be only a fragment of its pathway.

reaction | equation | compartment | EC | gene rule | PMID
Molybdate transport via ABC system | ATP [cytosol] + H2O [cytosol] + Molybdate [extracellular space] => ADP [cytosol] + H+ [cytosol] + Molybdate [cytosol] + Phosphate [cytosol] | several | 3.6.3.29 | SLOPH_149-t26_1-p1 | -
Sulfate transport via ABC system | ATP [cytosol] + H2O [cytosol] + Sulfate [extracellular space] => ADP [cytosol] + H+ [cytosol] + Phosphate [cytosol] + Sulfate [cytosol] | several | 3.6.3.25 | SLOPH_149-t26_1-p1 | -
Thiosulfate transport via ABC system | ATP [cytosol] + H2O [cytosol] + Thiosulfate [extracellular space] => ADP [cytosol] + H+ [cytosol] + Phosphate [cytosol] + Thiosulfate [cytosol] | several | 3.6.3.25 | SLOPH_149-t26_1-p1 | -
Phosphate transport via ABC system | ATP [cytosol] + H2O [cytosol] + Phosphate [extracellular space] => ADP [cytosol] + H+ [cytosol] + 2 Phosphate [cytosol] | several | 3.6.3.27 | SLOPH_95-t26_1-p1 | -
Spermidine transport via ABC system | ATP [cytosol] + H2O [cytosol] + Spermidine [extracellular space] => ADP [cytosol] + H+ [cytosol] + Phosphate [cytosol] + Spermidine [cytosol] | several | 3.6.3.31 | SLOPH_85-t26_1-p1 or SLOPH_88-t26_1-p1 | -
Iron (III) transport via ABC system | ATP [cytosol] + Iron (Fe3+) [extracellular space] + H2O [cytosol] => ADP [cytosol] + Iron (Fe3+) [cytosol] + H+ [cytosol] + Phosphate [cytosol] | several | 3.6.3.30 | SLOPH_149-t26_1-p1 or SLOPH_90-t26_1-p1 or SLOPH_91-t26_1-p1 | -
Putrescine transport via ABC system | ATP [cytosol] + H2O [cytosol] + Putrescine [extracellular space] => ADP [cytosol] + H+ [cytosol] + Phosphate [cytosol] + Putrescine [cytosol] | several | 3.6.3.31 | SLOPH_85-t26_1-p1 or SLOPH_88-t26_1-p1 | -
Na+/K+ Exchanging ATPase | ATP [cytosol] + H2O [cytosol] + Potassium [extracellular space] + Sodium [cytosol] => ADP [cytosol] + H+ [cytosol] + Potassium [cytosol] + Sodium [extracellular space] + Phosphate [cytosol] | several | 3.6.3.9 | SLOPH_2602-t26_1-p1 | -
Calcium efflux  via ABC system | ATP [cytosol] + Calcium [cytosol] + H2O [cytosol] => ADP [cytosol] + Calcium [extracellular space] + H+ [cytosol] + Phosphate [cytosol] | several | 3.6.3.8 | SLOPH_2602-t26_1-p1 | -
Ferrichrome transport via ABC system | ATP [cytosol] + Ferrichrome C24H38FeN9O11 [extracellular space] + H2O [cytosol] => ADP [cytosol] + Ferrichrome C24H38FeN9O11 [cytosol] + H+ [cytosol] + Phosphate [cytosol] | several | - | SLOPH_88-t26_1-p1 | -
Cobalt transport via ABC system | ATP [cytosol] + Co2+ [extracellular space] + H2O [cytosol] => ADP [cytosol] + Co2+ [cytosol] + H+ [cytosol] + Phosphate [cytosol] | several | - | SLOPH_95-t26_1-p1 | -
D-ribose transport via ABC system | ATP [cytosol] + H2O [cytosol] + D-Ribose [extracellular space] => ADP [cytosol] + H+ [cytosol] + Phosphate [cytosol] + D-Ribose [cytosol] | several | 3.6.3.17 | SLOPH_149-t26_1-p1 or SLOPH_2708-t26_1-p1 | -
Zinc transport via ABC system | ATP [cytosol] + H2O [cytosol] + Zinc [extracellular space] => ADP [cytosol] + H+ [cytosol] + Phosphate [cytosol] + Zinc [cytosol] | several | 3.6.3.5 | SLOPH_149-t26_1-p1 or SLOPH_2157-t26_1-p1 | -
Iron  III  dicitrate transport via ABC system | ATP [cytosol] + 2 Citrate [extracellular space] + Iron (Fe3+) [extracellular space] + H2O [cytosol] => ADP [cytosol] + 2 Citrate [cytosol] + Iron (Fe3+) [cytosol] + H+ [cytosol] + Phosphate [cytosol] | several | - | SLOPH_149-t26_1-p1 or SLOPH_2157-t26_1-p1 | -
L-glutamine transport via ABC system | ATP [cytosol] + L-Glutamine [extracellular space] + H2O [cytosol] => ADP [cytosol] + L-Glutamine [cytosol] + H+ [cytosol] + Phosphate [cytosol] | several | 3.6.3.21 | SLOPH_149-t26_1-p1 | -
Iron (II) transport via ABC system | ATP [cytosol] + Fe2+ [extracellular space] + H2O [cytosol] => ADP [cytosol] + Fe2+ [cytosol] + H+ [cytosol] + Phosphate [cytosol] | several | - | SLOPH_270-t26_1-p1 | -
L-glutamate transport via ABC system | ATP [cytosol] + L-Glutamate [extracellular space] + H2O [cytosol] => ADP [cytosol] + L-Glutamate [cytosol] + H+ [cytosol] + Phosphate [cytosol] | several | 3.6.3.21 | SLOPH_88-t26_1-p1 | -
Magnesium transport via ABC system | ATP [cytosol] + H2O [cytosol] + Magnesium [extracellular space] => ADP [cytosol] + H+ [cytosol] + Magnesium [cytosol] + Phosphate [cytosol] | several | 3.6.3.2 | SLOPH_2602-t26_1-p1 | -
Manganese transport via ABC system | ATP [cytosol] + H2O [cytosol] + Manganese [extracellular space] => ADP [cytosol] + H+ [cytosol] + Manganese [cytosol] + Phosphate [cytosol] | several | 3.6.3.35 | SLOPH_149-t26_1-p1 or SLOPH_2157-t26_1-p1 | -
H+-exporting ATPase | ATP [cytosol] + H2O [cytosol] + H+ [cytosol] => ADP [cytosol] + 2 H+ [extracellular space] + Phosphate [cytosol] | several | 3.6.3.6 | SLOPH_2046-t26_1-p1 or SLOPH_2050-t26_1-p1 | -
Pyrophosphate energized proton pump | H2O [cytosol] + Diphosphate [cytosol] => H+ [extracellular space] + 2 Phosphate [cytosol] | several | 3.6.1.1 | - | -
Manganese transport in via proton symport | H+ [extracellular space] + Manganese [extracellular space] => H+ [cytosol] + Manganese [cytosol] | several | - | - | -
D galactose transport in via proton symport | D-Galactose [extracellular space] + H+ [extracellular space] => D-Galactose [cytosol] + H+ [cytosol] | several | - | - | -
Maltotriose transport via ABC system | ATP [cytosol] + H2O [cytosol] + Maltotriose [extracellular space] => ADP [cytosol] + H+ [cytosol] + Maltotriose [cytosol] + Phosphate [cytosol] | several | 3.6.3 | - | -
Methanesulfonate transport via ABC system | ATP [cytosol] + H2O [cytosol] + Methanesulfonate [extracellular space] => ADP [cytosol] + H+ [cytosol] + Methanesulfonate [cytosol] + Phosphate [cytosol] | several | - | - | -
Taurine transport via ABC system | ATP [cytosol] + H2O [cytosol] + Taurine C2H7NO3S [extracellular space] => ADP [cytosol] + H+ [cytosol] + Phosphate [cytosol] + Taurine C2H7NO3S [cytosol] | several | 3.6.3.36 | - | -
Heme transport via ABC system | ATP [cytosol] + H2O [cytosol] + Protoheme C34H30FeN4O4 [extracellular space] => ADP [cytosol] + H+ [cytosol] + Protoheme C34H30FeN4O4 [cytosol] + Phosphate [cytosol] | several | 3.6.3.41 | - | -
Maltohexaose transport via ABC system | ATP [cytosol] + H2O [cytosol] + Maltohexaose [extracellular space] => ADP [cytosol] + H+ [cytosol] + Maltohexaose [cytosol] + Phosphate [cytosol] | several | - | - | -
L-arabinose transport via proton symport | L-Arabinose [extracellular space] + H+ [extracellular space] => L-Arabinose [cytosol] + H+ [cytosol] | several | - | - | -
Potassium ABC transporter | ATP [cytosol] + H2O [cytosol] + Potassium [extracellular space] => ADP [cytosol] + H+ [cytosol] + Potassium [cytosol] + Phosphate [cytosol] | several | 3.6.3.10, 3.6.3.12 | - | -
D-xylose transport in via proton symport | H+ [extracellular space] + D-Xylose [extracellular space] => H+ [cytosol] + D-Xylose [cytosol] | several | - | - | -
ATP synthase three protons for one ATP | ADP [cytosol] + 3 H+ [extracellular space] + Phosphate [cytosol] => ATP [cytosol] + H2O [cytosol] + 2 H+ [cytosol] | several | - | - | -
Maltose transport via ABC system | ATP [cytosol] + H2O [cytosol] + Maltose [extracellular space] => ADP [cytosol] + H+ [cytosol] + Maltose [cytosol] + Phosphate [cytosol] | several | 3.6.3.19 | - | -
Nickel transport via ABC system | ATP [cytosol] + H2O [cytosol] + Nickel [extracellular space] => ADP [cytosol] + H+ [cytosol] + Nickel [cytosol] + Phosphate [cytosol] | several | 3.6.3.24 | - | -
Copper (Cu +1) ABC transporter (periplasm) | ATP [cytosol] + Cu+ [cytosol] + H2O [cytosol] => ADP [cytosol] + Cu+ [extracellular space] + H+ [cytosol] + Phosphate [cytosol] | several | - | SLOPH_2606-t26_1-p1 | -
Fatty-acid-CoA ligase (decanoate transport via vectoral Co-A coupling) | ATP [cytosol] + CoA [cytosol] + Decanoate (n-C10:0) [extracellular space] + H+ [extracellular space] => AMP [cytosol] + Decanoyl-CoA (n-C10:0CoA) [cytosol] + H+ [cytosol] + Diphosphate [cytosol] | several | - | SLOPH_1329-t26_1-p1 or SLOPH_1330-t26_1-p1 or SLOPH_1331-t26_1-p1 | -
Fatty-acid-CoA ligase (hexadecenoate transport via vectoral Co-A coupling) | ATP [cytosol] + CoA [cytosol] + H+ [extracellular space] + Hexadecenoate (n-C16:1) [extracellular space] => AMP [cytosol] + H+ [cytosol] + Hexadecenoyl-CoA (n-C16:1CoA) [cytosol] + Diphosphate [cytosol] | several | - | SLOPH_1330-t26_1-p1 or SLOPH_1331-t26_1-p1 | -
Fatty-acid-CoA ligase (octadecanoate transport via vectoral Co-A coupling) | ATP [cytosol] + CoA [cytosol] + H+ [extracellular space] + Octadecanoate (n-C18:0) [extracellular space] => AMP [cytosol] + H+ [cytosol] + Diphosphate [cytosol] + Stearoyl-CoA (n-C18:0CoA) [cytosol] | several | - | SLOPH_1330-t26_1-p1 or SLOPH_1331-t26_1-p1 | -
Enterobacterial common antigen (x4) core oligosaccharide lipid A transport via ABC system (periplasm to extracellular) | ATP [cytosol] + (enterobacterial common antigen)x4 core oligosaccharide lipid A [extracellular space] + H2O [cytosol] => ADP [cytosol] + (enterobacterial common antigen)x4 core oligosaccharide lipid A [cytosol] + H+ [cytosol] + Phosphate [cytosol] | several | - | SLOPH_2591-t26_1-p1 or SLOPH_85-t26_1-p1 | -
Ethanesulfonate transport via ABC system (periplasm) | ATP [cytosol] + Ethanesulfonate [extracellular space] + H2O [cytosol] => ADP [cytosol] + Ethanesulfonate [cytosol] + H+ [cytosol] + Phosphate [cytosol] | several | - | SLOPH_149-t26_1-p1 | -
Fatty-acid-CoA ligase (dodecanoate transport via vectoral Co-A coupling) | ATP [cytosol] + CoA [cytosol] + Dodecanoate (n-C12:0) [extracellular space] + H+ [extracellular space] => AMP [cytosol] + Dodecanoyl-CoA (n-C12:0CoA) [cytosol] + H+ [cytosol] + Diphosphate [cytosol] | several | - | SLOPH_1329-t26_1-p1 or SLOPH_1330-t26_1-p1 or SLOPH_1331-t26_1-p1 | -
Phosphatidate transport via ABC system (n-C14:1, periplasm) | ATP [cytosol] + H2O [cytosol] + 1,2-ditetradec-7-enoyl-sn-glycerol 3-phosphate [cytosol] => ADP [cytosol] + H+ [cytosol] + 1,2-ditetradec-7-enoyl-sn-glycerol 3-phosphate [extracellular space] + Phosphate [cytosol] | several | - | SLOPH_86-t26_1-p1 or SLOPH_87-t26_1-p1 or SLOPH_93-t26_1-p1 | -
Isethionate transport via ABC system (periplasm) | ATP [cytosol] + H2O [cytosol] + Isethionic acid [extracellular space] => ADP [cytosol] + H+ [cytosol] + Isethionic acid [cytosol] + Phosphate [cytosol] | several | - | SLOPH_149-t26_1-p1 | -
Fatty-acid-CoA ligase (octanoate transport via vectoral Co-A coupling) | ATP [cytosol] + CoA [cytosol] + H+ [extracellular space] + Octanoate (n-C8:0) [extracellular space] => AMP [cytosol] + H+ [cytosol] + Octanoyl-CoA (n-C8:0CoA) [cytosol] + Diphosphate [cytosol] | several | - | SLOPH_1329-t26_1-p1 or SLOPH_1330-t26_1-p1 or SLOPH_1331-t26_1-p1 | -
Tungstate transport via ABC system (periplasm) | ATP [cytosol] + H2O [cytosol] + Tungstate [extracellular space] => ADP [cytosol] + H+ [cytosol] + Phosphate [cytosol] + Tungstate [cytosol] | several | - | SLOPH_90-t26_1-p1 | -
Phosphatidylethanolamine transport via ABC system (n-C16:0, periplasm) | ATP [cytosol] + H2O [cytosol] + Phosphatidylethanolamine (dihexadecanoyl, n-C16:0) [cytosol] => ADP [cytosol] + H+ [cytosol] + Phosphatidylethanolamine (dihexadecanoyl, n-C16:0) [extracellular space] + Phosphate [cytosol] | several | - | SLOPH_86-t26_1-p1 or SLOPH_87-t26_1-p1 or SLOPH_93-t26_1-p1 | -
Phosphatidylethanolamine transport via ABC system (n-C16:1, periplasm) | ATP [cytosol] + H2O [cytosol] + Phosphatidylethanolamine (dihexadec-9enoyl, n-C16:1) [cytosol] => ADP [cytosol] + H+ [cytosol] + Phosphatidylethanolamine (dihexadec-9enoyl, n-C16:1) [extracellular space] + Phosphate [cytosol] | several | - | SLOPH_86-t26_1-p1 or SLOPH_87-t26_1-p1 or SLOPH_93-t26_1-p1 | -
Phosphatidylglycerol transport via ABC system (n-C12:0, periplasm) | ATP [cytosol] + H2O [cytosol] + Phosphatidylglycerol (didodecanoyl, n-C12:0) [cytosol] => ADP [cytosol] + H+ [cytosol] + Phosphatidylglycerol (didodecanoyl, n-C12:0) [extracellular space] + Phosphate [cytosol] | several | - | SLOPH_86-t26_1-p1 or SLOPH_87-t26_1-p1 or SLOPH_93-t26_1-p1 | -
Phosphatidylglycerol transport via ABC system (n-C14:0, periplasm) | ATP [cytosol] + H2O [cytosol] + Phosphatidylglycerol (ditetradecanoyl, n-C14:0) [cytosol] => ADP [cytosol] + H+ [cytosol] + Phosphatidylglycerol (ditetradecanoyl, n-C14:0) [extracellular space] + Phosphate [cytosol] | several | - | SLOPH_86-t26_1-p1 or SLOPH_87-t26_1-p1 or SLOPH_93-t26_1-p1 | -
Phosphatidylglycerol transport via ABC system (n-C18:1, periplasm) | ATP [cytosol] + H2O [cytosol] + Phosphatidylglycerol (dioctadec-11-enoyl, n-C18:1) [cytosol] => ADP [cytosol] + H+ [cytosol] + Phosphatidylglycerol (dioctadec-11-enoyl, n-C18:1) [extracellular space] + Phosphate [cytosol] | several | - | SLOPH_86-t26_1-p1 or SLOPH_87-t26_1-p1 or SLOPH_93-t26_1-p1 | -
Sulfoacetate transport via ABC system (periplasm) | ATP [cytosol] + H2O [cytosol] + Sulfoacetate [extracellular space] => ADP [cytosol] + H+ [cytosol] + Phosphate [cytosol] + Sulfoacetate [cytosol] | several | - | SLOPH_149-t26_1-p1 | -
Phosphatidylglycerophosphate transport via ABC system (n-C16:1, periplasm) | ATP [cytosol] + H2O [cytosol] + Phosphatidylglycerophosphate (dihexadec-9-enoyl, n-C16:1) [cytosol] => ADP [cytosol] + H+ [cytosol] + Phosphatidylglycerophosphate (dihexadec-9-enoyl, n-C16:1) [extracellular space] + Phosphate [cytosol] | several | - | SLOPH_86-t26_1-p1 or SLOPH_87-t26_1-p1 or SLOPH_93-t26_1-p1 | -
Phosphatidylglycerophosphate transport via ABC system (n-C18:0, periplasm) | ATP [cytosol] + H2O [cytosol] + Phosphatidylglycerophosphate (dioctadecanoyl, n-C18:0) [cytosol] => ADP [cytosol] + H+ [cytosol] + Phosphatidylglycerophosphate (dioctadecanoyl, n-C18:0) [extracellular space] + Phosphate [cytosol] | several | - | SLOPH_86-t26_1-p1 or SLOPH_87-t26_1-p1 or SLOPH_93-t26_1-p1 | -
Phosphoethanolamine lipid A transport via ABC system (periplasm to extracellular) | ATP [cytosol] + Phosphoethanolamine KDO(2)-lipid (A) [extracellular space] + H2O [cytosol] => ADP [cytosol] + Phosphoethanolamine KDO(2)-lipid (A) [cytosol] + H+ [cytosol] + Phosphate [cytosol] | several | - | SLOPH_2591-t26_1-p1 or SLOPH_85-t26_1-p1 | -
Fatty-acid-CoA ligase (tetradecanoate transport via vectoral Co-A coupling) | ATP [cytosol] + CoA [cytosol] + H+ [extracellular space] + Tetradecanoate (n-C14:0) [extracellular space] => AMP [cytosol] + H+ [cytosol] + Diphosphate [cytosol] + Tetradecanoyl-CoA (n-C14:0CoA) [cytosol] | several | - | SLOPH_1329-t26_1-p1 or SLOPH_1330-t26_1-p1 or SLOPH_1331-t26_1-p1 | -
Fatty-acid-CoA ligase (tetradecenoate transport via vectoral Co-A coupling) | ATP [cytosol] + CoA [cytosol] + H+ [extracellular space] + Tetradecenoate (n-C14:1) [extracellular space] => AMP [cytosol] + H+ [cytosol] + Diphosphate [cytosol] + Tetradecenoyl-CoA (n-C14:1CoA) [cytosol] | several | - | SLOPH_1330-t26_1-p1 or SLOPH_1331-t26_1-p1 | -
Fatty-acid-CoA ligase (hexadecanoate transport via vectoral Co-A coupling) | ATP [cytosol] + CoA [cytosol] + H+ [extracellular space] + Hexadecanoate (n-C16:0) [extracellular space] => AMP [cytosol] + H+ [cytosol] + Palmitoyl-CoA (n-C16:0CoA) [cytosol] + Diphosphate [cytosol] | several | - | SLOPH_1329-t26_1-p1 or SLOPH_1330-t26_1-p1 or SLOPH_1331-t26_1-p1 | -
Fatty-acid-CoA ligase (octadecenoate transport via vectoral Co-A coupling) | ATP [cytosol] + CoA [cytosol] + H+ [extracellular space] + Octadecenoate (n-C18:1) [extracellular space] => AMP [cytosol] + H+ [cytosol] + Octadecenoyl-CoA (n-C18:1CoA) [cytosol] + Diphosphate [cytosol] | several | - | SLOPH_1330-t26_1-p1 or SLOPH_1331-t26_1-p1 | -
Fatty-acid-CoA ligase (hexanoate transport via vectoral Co-A coupling) | ATP [cytosol] + CoA [cytosol] + H+ [extracellular space] + Hexanoate (n-C6:0) [extracellular space] => AMP [cytosol] + H+ [cytosol] + Hexanoyl-CoA (n-C6:0CoA) [cytosol] + Diphosphate [cytosol] | several | - | SLOPH_1329-t26_1-p1 or SLOPH_1330-t26_1-p1 or SLOPH_1331-t26_1-p1 | -
Mercury (Hg+2) ABC transporter (periplasm) | ATP [cytosol] + H2O [cytosol] + Mercury charged 2 [cytosol] => ADP [cytosol] + H+ [cytosol] + Mercury charged 2 [extracellular space] + Phosphate [cytosol] | several | - | SLOPH_2606-t26_1-p1 | -
Phosphatidylglycerol transport via ABC system (n-C14:1, periplasm) | ATP [cytosol] + H2O [cytosol] + Phosphatidylglycerol (ditetradec-7-enoyl, n-C14:1) [cytosol] => ADP [cytosol] + H+ [cytosol] + Phosphatidylglycerol (ditetradec-7-enoyl, n-C14:1) [extracellular space] + Phosphate [cytosol] | several | - | SLOPH_86-t26_1-p1 or SLOPH_87-t26_1-p1 or SLOPH_93-t26_1-p1 | -
Phosphatidylglycerol transport via ABC system (n-C18:0, periplasm) | ATP [cytosol] + H2O [cytosol] + Phosphatidylglycerol (dioctadecanoyl, n-C18:0) [cytosol] => ADP [cytosol] + H+ [cytosol] + Phosphatidylglycerol (dioctadecanoyl, n-C18:0) [extracellular space] + Phosphate [cytosol] | several | - | SLOPH_86-t26_1-p1 or SLOPH_87-t26_1-p1 or SLOPH_93-t26_1-p1 | -
Ferric 2,3-dihydroxybenzoylserine transport via ABC system (periplasm) | ATP [cytosol] + Ferric 2,3-dihydroxybenzoylserine [extracellular space] + H2O [cytosol] => ADP [cytosol] + Ferric 2,3-dihydroxybenzoylserine [cytosol] + H+ [cytosol] + Phosphate [cytosol] | several | - | SLOPH_149-t26_1-p1 | -
Phosphatidylglycerophosphate transport via ABC system (n-C14:0, periplasm) | ATP [cytosol] + H2O [cytosol] + Phosphatidylglycerophosphate (ditetradecanoyl, n-C14:0) [cytosol] => ADP [cytosol] + H+ [cytosol] + Phosphatidylglycerophosphate (ditetradecanoyl, n-C14:0) [extracellular space] + Phosphate [cytosol] | several | - | SLOPH_86-t26_1-p1 or SLOPH_87-t26_1-p1 or SLOPH_93-t26_1-p1 | -
Arabinose modified core oligosaccharide lipid A transport via ABC system (periplasm to extracellular) | 4-Amino-4-deoxy-L-arabinose modified core oligosaccharide lipid A [extracellular space] + ATP [cytosol] + H2O [cytosol] => 4-Amino-4-deoxy-L-arabinose modified core oligosaccharide lipid A [cytosol] + ADP [cytosol] + H+ [cytosol] + Phosphate [cytosol] | several | - | SLOPH_2591-t26_1-p1 or SLOPH_85-t26_1-p1 | -
Fe-enterobactin transport via ABC system (periplasm) | ATP [cytosol] + Fe-enterobactin [extracellular space] + H2O [cytosol] => ADP [cytosol] + Fe-enterobactin [cytosol] + H+ [cytosol] + Phosphate [cytosol] | several | - | SLOPH_149-t26_1-p1 | -
Chromate transport via ABC system (periplasm) | ATP [cytosol] + Chromate [extracellular space] + H2O [cytosol] => ADP [cytosol] + Chromate [cytosol] + H+ [cytosol] + Phosphate [cytosol] | several | - | SLOPH_90-t26_1-p1 | -
Geobacter metallireucens modelified lipid A transport via ABC system (periplasm) | ATP [cytosol] + H2O [cytosol] + Heptosyl-glucosyl-heptosyl-heptosyl-kdo2-lipidA [cytosol] => ADP [cytosol] + H+ [cytosol] + Heptosyl-glucosyl-heptosyl-heptosyl-kdo2-lipidA [extracellular space] + Phosphate [cytosol] | several | - | SLOPH_93-t26_1-p1 | -
Geobacter metallireucens modelified lipid A transport via ABC system (periplasm) | ATP [cytosol] + H2O [cytosol] + Heptosyl-glucosyl-heptosyl-heptosyl-kdo2-lipidA (glucosediamine) [cytosol] => ADP [cytosol] + H+ [cytosol] + Heptosyl-glucosyl-heptosyl-heptosyl-kdo2-lipidA (glucosediamine) [extracellular space] + Phosphate [cytosol] | several | - | SLOPH_93-t26_1-p1 | -
Phosphatidate transport via ABC system (n-C14:0, periplasm) | ATP [cytosol] + H2O [cytosol] + 1,2-ditetradecanoyl-sn-glycerol 3-phosphate [cytosol] => ADP [cytosol] + H+ [cytosol] + 1,2-ditetradecanoyl-sn-glycerol 3-phosphate [extracellular space] + Phosphate [cytosol] | several | - | SLOPH_86-t26_1-p1 or SLOPH_87-t26_1-p1 or SLOPH_93-t26_1-p1 | -
Butanesulfonate transport via ABC system (periplasm) | ATP [cytosol] + Butanesulfonate [extracellular space] + H2O [cytosol] => ADP [cytosol] + Butanesulfonate [cytosol] + H+ [cytosol] + Phosphate [cytosol] | several | - | SLOPH_149-t26_1-p1 | -
Phosphatidate transport via ABC system (n-C16:0, periplasm) | ATP [cytosol] + H2O [cytosol] + 1,2-dihexadecanoyl-sn-glycerol 3-phosphate [cytosol] => ADP [cytosol] + H+ [cytosol] + 1,2-dihexadecanoyl-sn-glycerol 3-phosphate [extracellular space] + Phosphate [cytosol] | several | - | SLOPH_86-t26_1-p1 or SLOPH_87-t26_1-p1 or SLOPH_93-t26_1-p1 | -
Phosphatidylethanolamine transport via ABC system (n-C14:0, periplasm) | ATP [cytosol] + H2O [cytosol] + Phosphatidylethanolamine (ditetradecanoyl, n-C14:0) [cytosol] => ADP [cytosol] + H+ [cytosol] + Phosphatidylethanolamine (ditetradecanoyl, n-C14:0) [extracellular space] + Phosphate [cytosol] | several | - | SLOPH_86-t26_1-p1 or SLOPH_87-t26_1-p1 or SLOPH_93-t26_1-p1 | -
1,4-alpha-D-glucan transport via ABC system (periplasm) | 1,4-alpha-D-glucan [extracellular space] + ATP [cytosol] + H2O [cytosol] => 1,4-alpha-D-glucan [cytosol] + ADP [cytosol] + H+ [cytosol] + Phosphate [cytosol] | several | - | SLOPH_91-t26_1-p1 | -
Phosphatidylglycerol transport via ABC system (n-C16:0, periplasm) | ATP [cytosol] + H2O [cytosol] + Phosphatidylglycerol (dihexadecanoyl, n-C16:0) [cytosol] => ADP [cytosol] + H+ [cytosol] + Phosphatidylglycerol (dihexadecanoyl, n-C16:0) [extracellular space] + Phosphate [cytosol] | several | - | SLOPH_86-t26_1-p1 or SLOPH_87-t26_1-p1 or SLOPH_93-t26_1-p1 | -
O16 antigen (x4) core oligosaccharide lipid A transport via ABC system (periplasm to extracellular) | ATP [cytosol] + H2O [cytosol] + (O16 antigen)x4 core oligosaccharide lipid A [extracellular space] => ADP [cytosol] + H+ [cytosol] + (O16 antigen)x4 core oligosaccharide lipid A [cytosol] + Phosphate [cytosol] | several | - | SLOPH_2591-t26_1-p1 or SLOPH_85-t26_1-p1 | -
Phosphatidylglycerophosphate transport via ABC system (n-C12:0, periplasm) | ATP [cytosol] + H2O [cytosol] + Phosphatidylglycerophosphate (didodecanoyl, n-C12:0) [cytosol] => ADP [cytosol] + H+ [cytosol] + Phosphatidylglycerophosphate (didodecanoyl, n-C12:0) [extracellular space] + Phosphate [cytosol] | several | - | SLOPH_86-t26_1-p1 or SLOPH_87-t26_1-p1 or SLOPH_93-t26_1-p1 | -
Phosphatidylglycerophosphate transport via ABC system (n-C14:1, periplasm) | ATP [cytosol] + H2O [cytosol] + Phosphatidylglycerophosphate (ditetradec-7-enoyl, n-C14:1) [cytosol] => ADP [cytosol] + H+ [cytosol] + Phosphatidylglycerophosphate (ditetradec-7-enoyl, n-C14:1) [extracellular space] + Phosphate [cytosol] | several | - | SLOPH_86-t26_1-p1 or SLOPH_87-t26_1-p1 or SLOPH_93-t26_1-p1 | -
Core oligosaccharide lipid A diphosphate transport via ABC system (periplasm to extracellular) | ATP [cytosol] + Core oligosaccharide lipid A diphosphate [extracellular space] + H2O [cytosol] => ADP [cytosol] + Core oligosaccharide lipid A diphosphate [cytosol] + H+ [cytosol] + Phosphate [cytosol] | several | - | SLOPH_2591-t26_1-p1 or SLOPH_85-t26_1-p1 | -
Phosphatidate transport via ABC system (n-C12:0, periplasm) | ATP [cytosol] + H2O [cytosol] + 1,2-didodecanoyl-sn-glycerol 3-phosphate [cytosol] => ADP [cytosol] + H+ [cytosol] + 1,2-didodecanoyl-sn-glycerol 3-phosphate [extracellular space] + Phosphate [cytosol] | several | - | SLOPH_86-t26_1-p1 or SLOPH_87-t26_1-p1 or SLOPH_93-t26_1-p1 | -
Phosphatidate transport via ABC system (n-C16:1, periplasm) | ATP [cytosol] + H2O [cytosol] + 1,2-dihexadec-9-enoyl-sn-glycerol 3-phosphate [cytosol] => ADP [cytosol] + H+ [cytosol] + 1,2-dihexadec-9-enoyl-sn-glycerol 3-phosphate [extracellular space] + Phosphate [cytosol] | several | - | SLOPH_86-t26_1-p1 or SLOPH_87-t26_1-p1 or SLOPH_93-t26_1-p1 | -
Phosphatidate transport via ABC system (n-C18:0, periplasm) | ATP [cytosol] + H2O [cytosol] + 1,2-dioctadecanoyl-sn-glycerol 3-phosphate [cytosol] => ADP [cytosol] + H+ [cytosol] + 1,2-dioctadecanoyl-sn-glycerol 3-phosphate [extracellular space] + Phosphate [cytosol] | several | - | SLOPH_86-t26_1-p1 or SLOPH_87-t26_1-p1 or SLOPH_93-t26_1-p1 | -
Phosphatidate transport via ABC system (n-C18:1, periplasm) | ATP [cytosol] + H2O [cytosol] + 1,2-dioctadec-11-enoyl-sn-glycerol 3-phosphate [cytosol] => ADP [cytosol] + H+ [cytosol] + 1,2-dioctadec-11-enoyl-sn-glycerol 3-phosphate [extracellular space] + Phosphate [cytosol] | several | - | SLOPH_86-t26_1-p1 or SLOPH_87-t26_1-p1 or SLOPH_93-t26_1-p1 | -
Sulfite transport via ABC system (periplasm) | ATP [cytosol] + H2O [cytosol] + Sulfite [extracellular space] => ADP [cytosol] + H+ [cytosol] + Phosphate [cytosol] + Sulfite [cytosol] | several | - | SLOPH_90-t26_1-p1 | -
Phosphatidylethanolamine transport via ABC system (n-C14:1, periplasm) | ATP [cytosol] + H2O [cytosol] + Phosphatidylethanolamine (ditetradec-7-enoyl, n-C14:1) [cytosol] => ADP [cytosol] + H+ [cytosol] + Phosphatidylethanolamine (ditetradec-7-enoyl, n-C14:1) [extracellular space] + Phosphate [cytosol] | several | - | SLOPH_86-t26_1-p1 or SLOPH_87-t26_1-p1 or SLOPH_93-t26_1-p1 | -
Phosphatidylglycerol transport via ABC system (n-C16:1, periplasm) | ATP [cytosol] + H2O [cytosol] + Phosphatidylglycerol (dihexadec-9-enoyl, n-C16:1) [cytosol] => ADP [cytosol] + H+ [cytosol] + Phosphatidylglycerol (dihexadec-9-enoyl, n-C16:1) [extracellular space] + Phosphate [cytosol] | several | - | SLOPH_86-t26_1-p1 or SLOPH_87-t26_1-p1 or SLOPH_93-t26_1-p1 | -
Phosphatidylethanolamine transport via ABC system (n-C12:0, periplasm) | ATP [cytosol] + H2O [cytosol] + Phosphatidylethanolamine (didodecanoyl, n-C12:0) [cytosol] => ADP [cytosol] + H+ [cytosol] + Phosphatidylethanolamine (didodecanoyl, n-C12:0) [extracellular space] + Phosphate [cytosol] | several | - | SLOPH_86-t26_1-p1 or SLOPH_87-t26_1-p1 or SLOPH_93-t26_1-p1 | -
Phosphatidylglycerophosphate transport via ABC system (n-C16:0, periplasm) | ATP [cytosol] + H2O [cytosol] + Phosphatidylglycerophosphate (dihexadecanoyl, n-C16:0) [cytosol] => ADP [cytosol] + H+ [cytosol] + Phosphatidylglycerophosphate (dihexadecanoyl, n-C16:0) [extracellular space] + Phosphate [cytosol] | several | - | SLOPH_86-t26_1-p1 or SLOPH_87-t26_1-p1 or SLOPH_93-t26_1-p1 | -
Phosphatidylethanolamine transport via ABC system (n-C18:0, periplasm) | ATP [cytosol] + H2O [cytosol] + Phosphatidylethanolamine (dioctadecanoyl, n-C18:0) [cytosol] => ADP [cytosol] + H+ [cytosol] + Phosphatidylethanolamine (dioctadecanoyl, n-C18:0) [extracellular space] + Phosphate [cytosol] | several | - | SLOPH_86-t26_1-p1 or SLOPH_87-t26_1-p1 or SLOPH_93-t26_1-p1 | -
Phosphatidylglycerophosphate transport via ABC system (n-C18:1, periplasm) | ATP [cytosol] + H2O [cytosol] + Phosphatidylglycerophosphate (dioctadec-11-enoyl, n-C18:1) [cytosol] => ADP [cytosol] + H+ [cytosol] + Phosphatidylglycerophosphate (dioctadec-11-enoyl, n-C18:1) [extracellular space] + Phosphate [cytosol] | several | - | SLOPH_86-t26_1-p1 or SLOPH_87-t26_1-p1 or SLOPH_93-t26_1-p1 | -
Phosphatidylethanolamine transport via ABC system (n-C18:1, periplasm) | ATP [cytosol] + H2O [cytosol] + Phosphatidylethanolamine (dioctadec-11-enoyl, n-C18:1) [cytosol] => ADP [cytosol] + H+ [cytosol] + Phosphatidylethanolamine (dioctadec-11-enoyl, n-C18:1) [extracellular space] + Phosphate [cytosol] | several | - | SLOPH_86-t26_1-p1 or SLOPH_87-t26_1-p1 or SLOPH_93-t26_1-p1 | -
Protein_t | protein [cytosol] => protein [extracellular] | several | - | - | -
Acetoin transport via ABC system | R Acetoin [extracellular space] + ATP [cytosol] + H2O [cytosol] => R Acetoin [cytosol] + ADP [cytosol] + H+ [cytosol] + Phosphate [cytosol] | several | - | SLOPH_149-t26_1-p1 | -
Acetoin efflux  via ABC system | R Acetoin [cytosol] + ATP [cytosol] + H2O [cytosol] => R Acetoin [extracellular space] + ADP [cytosol] + H+ [cytosol] + Phosphate [cytosol] | several | - | SLOPH_149-t26_1-p1 | -
Copper export via ATPase | ATP [cytosol] + Copper [cytosol] + H2O [cytosol] => ADP [cytosol] + Copper [extracellular space] + H+ [cytosol] + Phosphate [cytosol] | several | 3.6.3.4 | SLOPH_2606-t26_1-p1 | -
Copper transport via ABC system | ATP [cytosol] + Copper [extracellular space] + H2O [cytosol] => ADP [cytosol] + Copper [cytosol] + H+ [cytosol] + Phosphate [cytosol] | several | 3.6.3.4 | - | -
Cadmium transport out via ABC system | ATP [cytosol] + Cadmium [cytosol] + H2O [cytosol] => ADP [cytosol] + Cadmium [extracellular space] + H+ [cytosol] + Phosphate [cytosol] | several | 3.6.3.3, 3.6.3.46 | SLOPH_2606-t26_1-p1 | -
CD2abc2 | ATP [cytosol] + Cadmium [extracellular space] + H2O [cytosol] => ADP [cytosol] + Cadmium [cytosol] + H+ [cytosol] + Phosphate [cytosol] | several | 3.6.3.46 | - | -
Lipid A transport via ABC system (periplasm to extracellular) | ATP [cytosol] + H2O [cytosol] + KDO(2)-lipid (A) [extracellular space] => ADP [cytosol] + H+ [cytosol] + KDO(2)-lipid (A) [cytosol] + Phosphate [cytosol] | several | - | SLOPH_2591-t26_1-p1 or SLOPH_85-t26_1-p1 | -
Lipid A transport via ABC system (periplasm) | ATP [cytosol] + H2O [cytosol] + KDO(2)-lipid (A) [cytosol] => ADP [cytosol] + H+ [cytosol] + KDO(2)-lipid (A) [extracellular space] + Phosphate [cytosol] | several | - | SLOPH_86-t26_1-p1 or SLOPH_87-t26_1-p1 or SLOPH_93-t26_1-p1 | -
Lipid (cold) A transport via ABC system (periplasm) | ATP [cytosol] + H2O [cytosol] + Cold adapted KDO(2)-lipid (A) [cytosol] => ADP [cytosol] + H+ [cytosol] + Cold adapted KDO(2)-lipid (A) [extracellular space] + Phosphate [cytosol] | several | - | SLOPH_86-t26_1-p1 or SLOPH_87-t26_1-p1 | -
Cold lipid A transport via ABC system (periplasm to extracellular) | ATP [cytosol] + H2O [cytosol] + Cold adapted KDO(2)-lipid (A) [extracellular space] => ADP [cytosol] + H+ [cytosol] + Cold adapted KDO(2)-lipid (A) [cytosol] + Phosphate [cytosol] | several | - | SLOPH_2591-t26_1-p1 or SLOPH_85-t26_1-p1 | -
Core oligosaccharide lipid A transport via ABC system (periplasm) | ATP [cytosol] + Core oligosaccharide lipid A [cytosol] + H2O [cytosol] => ADP [cytosol] + Core oligosaccharide lipid A [extracellular space] + H+ [cytosol] + Phosphate [cytosol] | several | - | SLOPH_86-t26_1-p1 or SLOPH_87-t26_1-p1 | -
Core oligosaccharide lipid A transport via ABC system (periplasm to extracellular) | ATP [cytosol] + Core oligosaccharide lipid A [extracellular space] + H2O [cytosol] => ADP [cytosol] + Core oligosaccharide lipid A [cytosol] + H+ [cytosol] + Phosphate [cytosol] | several | - | SLOPH_2591-t26_1-p1 or SLOPH_85-t26_1-p1 | -
KDO(2)-lipid IV A transport via ABC system (periplasm) | ATP [cytosol] + H2O [cytosol] + KDO(2)-lipid IV(A) [cytosol] => ADP [cytosol] + H+ [cytosol] + KDO(2)-lipid IV(A) [extracellular space] + Phosphate [cytosol] | several | - | SLOPH_86-t26_1-p1 or SLOPH_87-t26_1-p1 or SLOPH_93-t26_1-p1 | -
KDO(2)-lipid IV A transport via ABC system (periplasm to extracellular) | ATP [cytosol] + H2O [cytosol] + KDO(2)-lipid IV(A) [extracellular space] => ADP [cytosol] + H+ [cytosol] + KDO(2)-lipid IV(A) [cytosol] + Phosphate [cytosol] | several | - | SLOPH_2591-t26_1-p1 or SLOPH_85-t26_1-p1 | -

Genes: SLOPH_149-t26_1-p1, SLOPH_2606-t26_1-p1, SLOPH_95-t26_1-p1, SLOPH_85-t26_1-p1, SLOPH_88-t26_1-p1, SLOPH_90-t26_1-p1, SLOPH_91-t26_1-p1, SLOPH_2602-t26_1-p1, SLOPH_2708-t26_1-p1, SLOPH_2157-t26_1-p1, SLOPH_270-t26_1-p1, SLOPH_2046-t26_1-p1, SLOPH_2050-t26_1-p1, SLOPH_2591-t26_1-p1, SLOPH_1329-t26_1-p1, SLOPH_1330-t26_1-p1, SLOPH_1331-t26_1-p1, SLOPH_86-t26_1-p1, SLOPH_87-t26_1-p1, SLOPH_93-t26_1-p1